A KEGG organism pathway
Organism: Lactococcus sp. KTH0-1S (Prokaryotes > Bacteria > Bacilli > Lactococcus)
Genes are placed on KEGG's reference pathway by orthology. The organism may not use every step.
Only part of this genome's gene assignments is listed here.

## Reactions
* Enzyme N6-(dihydrolipoyl)lysine <=> Enzyme N6-(lipoyl)lysine. Enzyme N6-(dihydrolipoyl)lysine + NAD+ <=> Enzyme N6-(lipoyl)lysine + NADH + H+ (R07618, EC 1.8.1.4). Catalysed by dihydrolipoyl dehydrogenase: lpdA (ACRYLU_00210).
* Dihydrolipoylprotein <=> Lipoylprotein. Dihydrolipoylprotein + NAD+ <=> Lipoylprotein + NADH + H+ (R03815, EC 1.8.1.4). Catalysed by dihydrolipoyl dehydrogenase: lpdA.

Name of this pathway: Lipoic acid metabolism - Lactococcus sp. KTH0-1S
KEGG pathway lakt00785
Class: Metabolism > Metabolism of cofactors and vitamins

## Modules complete in this genome
* Pyruvate oxidation, pyruvate => acetyl-CoA (M00307)
